One subsystem of GCA_001729785.1 (dienerlab/2026_strain_course), a genome-scale metabolic model of an organism or community that the file does not name: 6 reactions and 8 genes.

1. 4-hydroxybenzaldehyde:NAD+ oxidoreductase, EC 1.2.1.28
   H2O + NAD + p-Hydroxybenzaldehyde <=> 2 H+ + NADH + 4-Hydroxybenzoate  (cytosol)
   Genes: CP017183_1_1105 or CP017183_1_2023 or CP017183_1_2067 or CP017183_1_3573 or CP017183_1_3857 or CP017183_1_582
   KEGG R01293; MetaNetX MNXR105209

2. Benzaldehyde:NAD+ oxidoreductase, EC 1.2.1.29
   H2O + NAD + Benzaldehyde <=> 2 H+ + NADH + Benzoate  (cytosol)
   Genes: CP017183_1_1105 or CP017183_1_2023 or CP017183_1_2067 or CP017183_1_2127 or CP017183_1_2278 or CP017183_1_3573 or CP017183_1_3857 or CP017183_1_582
   KEGG R01419, R01486; MetaNetX MNXR96365

3. p-Methylbenzaldehyde:NADP+ oxidoreductase, EC 1.2.1.28
   H2O + NADP + p-Tolualdehyde <=> 2 H+ + NADPH + Toluate  (cytosol)
   KEGG R05289; MetaNetX MNXR109459

4. rxn03934, EC 1.2.1.28
   H2O + NADP + o-Tolualdehyde <=> 2 H+ + NADPH + o-Toluate  (cytosol)
   KEGG R05663; MetaNetX MNXR109745

5. rxn03935, EC 1.2.1.28
   H2O + NADP + m-Tolualdehyde <=> 2 H+ + NADPH + m-toluate  (cytosol)
   KEGG R05664; MetaNetX MNXR109746

6. 3-hydroxybenzaldehyde:NAD+ oxidoreductase, EC 1.2.1.28
   H2O + NAD + 3-Hydroxybenzaldehyde <=> 2 H+ + NADH + 3-Hydroxybenzoate  (cytosol)
   Genes: CP017183_1_1105 or CP017183_1_2023 or CP017183_1_2067 or CP017183_1_3573 or CP017183_1_3857 or CP017183_1_582
   KEGG R07667; MetaNetX MNXR111262

Subsystem: D-phenylglycine degradation